One subsystem of AGORA2 Escherichia coli O104 H4 str H112180280, a genome-scale metabolic model of Escherichia coli O104 H4 str H112180280, version 2.01: 16 reactions and 20 genes.

reaction | equation | compartment | EC | gene rule | PMID
ATP:2-deoxy-5-hydroxymethylcytidine-5-diphosphate phosphotransferase | 2-Deoxy-5-hydroxymethylcytidine-5-diphosphate + ATP <-> 2-Deoxy-5-hydroxymethylcytidine-5-triphosphate + ADP | cytosol | - | WP_000963837.1 | -
Cytosine Deaminase | cytosine + H2O + H+ -> Ammonium + uracil | cytosol | 3.5.4.1 | GQU_RS0203365 or WP_001295686.1 | -
Pyrimidine-Nucleoside Phosphorylase (Uracil) | phosphate + Uridine <-> alpha-D-Ribose 1-phosphate + uracil | cytosol | 2.4.2.2, 2.4.2.3 | WP_000045177.1 or GQU_RS0223985 | -
dCTP aminohydrolase (dUMP-forming) | dCTP + 2 H2O -> dUMP + Ammonium + Diphosphate | cytosol | - | WP_000553555.1 or GQU_RS0214580 | -
5-Nucleotidase (dUMP) | dUMP + H2O -> Deoxyuridine + phosphate | cytosol | 3.1.3.5, 3.1.3.89 | GQU_RS0204055 or GQU_RS0217545 | -
Dihydropyrimidinase (5, 6-Dihydrouracil) | 5,6-dihydrouracil + H2O -> N-carbamoyl-beta-alaninate + H+ | cytosol | 3.5.2.2 | GQU_RS0225645 or GQU_RS0200255 or GQU_RS0226095 | -
Dihydropyrimidinase (Dihydrothymine) | 5,6-dihydrothymine + H2O -> 3-Ureidoisobutyrate + H+ | cytosol | 3.5.2.2 | GQU_RS0226095 or GQU_RS0225645 or GQU_RS0200255 | -
DUTP Diphosphatase | dUTP + H2O -> dUMP + H+ + Diphosphate | cytosol | 3.6.1.-, 3.6.1.23, 3.6.1.9 | (GQU_RS0222710 or WP_000976070.1) or (WP_001305111.1 or GQU_RS0219660 or WP_000892317.1) | -
5-Methylcytosine aminohydrolase | 5-Methylcytosine + H2O + H+ -> Ammonium + Thymine | cytosol | 3.5.4.1 | GQU_RS0203365 or WP_001295686.1 | -
Thymidine Phosphorylase | phosphate + Thymidine <-> 2-Deoxy-D-ribose 1-phosphate + Thymine | cytosol | 2.4.2.2, 2.4.2.4 | GQU_RS0201510 or WP_000477808.1 | -
5-Nucleotidase (UMP) | H2O + UMP -> phosphate + Uridine | cytosol | 3.1.3.5 | GQU_RS0204055 | -
5-Nucleotidase (dCMP) | dCMP + H2O -> Deoxycytidine + phosphate | cytosol | 3.1.3.5, 3.1.3.89 | GQU_RS0204055 | -
Deoxycytidine Deaminase | Deoxycytidine + H2O + H+ -> Deoxyuridine + Ammonium | cytosol | 3.5.4.5 | (WP_000553555.1 or GQU_RS0214580) or GQU_RS0204290 | -
5-Nucleotidase (CMP) | CMP + H2O -> Cytidine + phosphate | cytosol | 3.1.3.5, 3.1.3.91 | GQU_RS0204055 | -
Cytidine Deaminase | Cytidine + H2O + H+ -> Ammonium + Uridine | cytosol | 3.5.4.5 | (WP_000553555.1 or GQU_RS0214580) or GQU_RS0204290 | -
5-Nucleotidase (dTMP) | dTMP + H2O -> phosphate + Thymidine | cytosol | 3.1.3.35, 3.1.3.5, 3.1.3.89 | GQU_RS0204055 | -

Genes: WP_000963837.1, GQU_RS0203365, WP_001295686.1, WP_000553555.1, GQU_RS0214580, GQU_RS0204290, GQU_RS0225645, GQU_RS0200255, GQU_RS0226095, GQU_RS0222710, WP_000976070.1, WP_001305111.1, GQU_RS0219660, WP_000892317.1, GQU_RS0204055, GQU_RS0217545, WP_000045177.1, GQU_RS0223985, GQU_RS0201510, WP_000477808.1

Subsystem: Pyrimidine catabolism